Oxidative Phosphorylation in Clostridium pasteurianum DSM 525 ATCC 6013
Subsystem of EMBL GEMs Clostridium pasteurianum DSM 525 ATCC 6013, a genome-scale metabolic model of Clostridium pasteurianum DSM 525 ATCC 6013. It holds 8 reactions and 6 genes.
The model file names no subsystems; reactions are grouped by the subsystem or pathway that their identifiers have in BiGG, VMH, KEGG or MetaCyc, so a group may be only a fragment of its pathway.

- ATP [cytosol] + H2O [cytosol] + Calcium [extracellular space] -> ADP [cytosol] + Calcium [cytosol] + H+ [cytosol] + Phosphate [cytosol]. Calcium transport via ABC system (EC 3.6.3.8), encoded by AQ983_RS07800.
- H+ + NADPH + Ubiquinone-8 -> NADP+ + Ubiquinol-8 in the cytosol. NADPH Quinone Reductase (Ubiquinone-8), encoded by AQ983_RS07755.
- 2-Demethylmenaquinone 8 + H+ + NADPH -> 2-Demethylmenaquinol 8 + NADP+ in the cytosol. NADPH Quinone Reductase (2-Demethylmenaquinone-8), encoded by AQ983_RS07755.
- 2 H+ [cytosol] + Nitrate [cytosol] + Ubiquinol-8 [cytosol] -> H2O [cytosol] + Nitrite [cytosol] + Ubiquinone-8 [cytosol] + 2 H+ [extracellular space]. Nitrate reductase (Ubiquinol-8), no gene assigned.
- 5 H+ + 3 NADH + Nitrite -> 2 H2O + 3 NAD+ + Ammonium in the cytosol. Nitrite Reductase (NADH) (EC 1.7.1.4), encoded by AQ983_RS10940.
- H+ + NADPH + Oxidized thioredoxin -> NADP+ + Reduced thioredoxin in the cytosol. Thioredoxin reductase (NADPH) (EC 1.8.1.9), encoded by AQ983_RS11705 or AQ983_RS17625 or trxB.
- H+ + Menaquinone 8 + NADPH -> Menaquinol 8 + NADP+ in the cytosol. NADPH Quinone Reductase (Menaquinone-8), encoded by AQ983_RS07755.
- 2 H+ [cytosol] + Menaquinol 8 [cytosol] + Nitrate [cytosol] -> H2O [cytosol] + Menaquinone 8 [cytosol] + Nitrite [cytosol] + 2 H+ [periplasm]. Nitrate reductase (Menaquinol-8) (periplasm), no gene assigned.

Genes: AQ983_RS07800, AQ983_RS07755, AQ983_RS10940, AQ983_RS11705, AQ983_RS17625, trxB